De Novo Triacylglycerol Biosynthesis TG(14:1(9Z)/22:0/22:5(4Z,7Z,10Z,13Z,16Z)) (SMP0073452, PW074468)

Organism: Bos taurus
Category: Metabolic

Description:
A triglyceride (TG, triacylglycerol, TAG, or triacylglyceride) is an ester derived from glycerol and three fatty acids. Triglycerides are the main constituents of body fat in humans and other animals, as well as vegetable fat. They are also present in the blood to enable the bidirectional transference of adipose fat and blood glucose from the liver, and are a major component of human skin oils (Wikipedia). De novo biosynthesis of triglycerides is also known as the phosphatidic acid pathway, and it is mainly associated with the liver and adipose tissue. All membrane-localized enzymes are coloured dark green in the image. First, dihydroxyacetone phosphate (or glycerone phosphate) from glycolysis is used by the cytosolic enzyme glycerol-3-phosphate dehydrogenase [NAD(+)] to synthesize sn-glycerol 3-phosphate. Second, the mitochondrial outer membrane enzyme glycerol-3-phosphate acyltransferase esterifies an acyl-group to the sn-1 position of sn-glycerol 3-phosphate to form 1-acyl-sn-glycerol 3-phosphate (lysophosphatidic acid or LPA). The next three steps are localized to the endoplasmic reticulum membrane. The enzyme 1-acyl-sn-glycerol-3-phosphate acyltransferase converts LPA into phosphatidic acid (1,2-diacyl-sn-glycerol 3-phosphate) by esterifying an acyl-group to the sn-2 position of the glycerol backbone. Next, magnesium-dependent phosphatidate phosphatase catalyzes the conversion of phosphatidic acid into diacylglycerol. Last, the enzyme diacylglycerol O-acyltransferase synthesizes triacylglycerol from diacylglycerol and a fatty acyl-CoA.

Reactions:
1. NADH + Dihydroxyacetone phosphate + Hydrogen Ion => NAD + Glycerol 3-phosphate; catalysed by Glycerol-3-phosphate dehydrogenase [NAD(+)], cytoplasmic (GPD1)
2. Myristoleoyl-CoA + Glycerol 3-phosphate => Coenzyme A + LPA(14:1(9Z)/0:0); catalysed by Dihydroxyacetone phosphate acyltransferase (GNPAT)
3. Transport: LPA(14:1(9Z)/0:0) [Mitochondrial Outer Membrane] => LPA(14:1(9Z)/0:0) [Endoplasmic Reticulum Membrane]
4. Docosanoyl-CoA + LPA(14:1(9Z)/0:0) => Coenzyme A + PA(14:1(9Z)/22:0); catalysed by 1-acyl-sn-glycerol-3-phosphate acyltransferase alpha (AGPAT1)
5. Water + PA(14:1(9Z)/22:0) => Phosphate + DG(14:1(9Z)/22:0/0:0); catalysed by Lipin 1 (LPIN1)
6. Osbondoyl-CoA + DG(14:1(9Z)/22:0/0:0) => Coenzyme A + TG(14:1(9Z)/22:0/22:5(4Z,7Z,10Z,13Z,16Z)); catalysed by Diacylglycerol O-acyltransferase 1 (DGAT1)

Linked pathways:
Glycolysis via Dihydroxyacetone phosphate

Proteins:
Glycerol-3-phosphate dehydrogenase [NAD(+)], cytoplasmic (GPD1, Q5EA88); Dihydroxyacetone phosphate acyltransferase (GNPAT, A4IF87); Lipin 1 (LPIN1, E1BPE8); Diacylglycerol O-acyltransferase 1 (DGAT1, Q8MK44); 1-acyl-sn-glycerol-3-phosphate acyltransferase alpha (AGPAT1, Q95JH2)

Metabolites:
Coenzyme A; DG(14:1(9Z)/22:0/0:0); Dihydroxyacetone phosphate; Docosanoyl-CoA; Glycerol 3-phosphate; Hydrogen Ion; LPA(14:1(9Z)/0:0); Myristoleoyl-CoA; NAD; NADH; Osbondoyl-CoA; PA(14:1(9Z)/22:0); Phosphate; TG(14:1(9Z)/22:0/22:5(4Z,7Z,10Z,13Z,16Z)); Water